# Benzoate degradation - Gordonia sp. PS3
KEGG pathway gop00362
Organism: Gordonia sp. PS3 (Prokaryotes > Bacteria > Actinomycetota > Gordonia)
Derived from the reference map by orthology, which does not show that the pathway is active here.
Only part of this genome's gene assignments is listed here.
Class: Metabolism > Xenobiotics biodegradation and metabolism

## Catechol ortho-cleavage, catechol => 3-oxoadipate (module M00568, partly present)
1. Catechol => cis,cis-Muconate. Catechol + Oxygen <=> cis,cis-Muconate (R00817, EC 1.13.11.1). Catalysed by catechol 1,2-dioxygenase: catA (ACE11G_16405).
2. cis,cis-Muconate <=> (S)-5-Oxo-2,5-dihydrofuran-2-acetate. Reaction R06989.
3. (S)-5-Oxo-2,5-dihydrofuran-2-acetate <=> 2-Oxo-2,3-dihydrofuran-5-acetate (R06990, EC 5.3.3.4). Catalysed by muconolactone D-isomerase: catC (ACE11G_16400).
4. 2-Oxo-2,3-dihydrofuran-5-acetate => 3-Oxoadipate. 2-Oxo-2,3-dihydrofuran-5-acetate + H2O <=> 3-Oxoadipate (R02991, EC 3.1.1.24). Catalysed by 3-oxoadipate enol-lactonase: pcaD (ACE11G_16440).

## Further reactions
Cyclohexane-1-carboxylate => trans-4-Hydroxycyclohexanecarboxylate. Cyclohexane-1-carboxylate + 2 Reduced ferredoxin + Oxygen + 2 H+ <=> trans-4-Hydroxycyclohexanecarboxylate + 2 Oxidized ferredoxin + H2O (R13327, EC 1.14.15.40). Catalysed by 3-phenylpropionate/trans-cinnamate dioxygenase ferredoxin reductase component: ACE11G_00490, ACE11G_01090, ACE11G_16070.
2-Hydroxy-2,4-pentadienoate => 4-Hydroxy-2-oxopentanoate. 2-Hydroxy-2,4-pentadienoate + H2O <=> 4-Hydroxy-2-oxopentanoate (R02601, EC 4.2.1.80). Catalysed by 2-keto-4-pentenoate hydratase: ACE11G_07505.
4-Hydroxy-2-oxopentanoate => Acetaldehyde + Pyruvate. Acetaldehyde + Pyruvate <=> 4-Hydroxy-2-oxopentanoate (R00750, EC 4.1.3.39). Catalysed by 4-hydroxy 2-oxovalerate aldolase: dmpG (ACE11G_07515).
Acetaldehyde <=> Acetyl-CoA. Acetaldehyde + CoA + NAD+ <=> Acetyl-CoA + NADH + H+ (R00228, EC 1.2.1.10). Catalysed by acetaldehyde dehydrogenase: ACE11G_07510.
2-Hydroxymuconate semialdehyde => 2-Hydroxymuconate. 2-Hydroxymuconate semialdehyde + NAD+ + H2O <=> 2-Hydroxymuconate + NADH + H+ (R02762, EC 1.2.1.85). Catalysed by aminomuconate-semialdehyde/2-hydroxymuconate-6-semialdehyde dehydrogenase: ACE11G_07470.
2-Hydroxymuconate <=> gamma-Oxalocrotonate (R03966, EC 5.3.2.6). Catalysed by 4-oxalocrotonate tautomerase: ACE11G_07320.
gamma-Oxalocrotonate => 2-Hydroxy-2,4-pentadienoate. gamma-Oxalocrotonate <=> 2-Hydroxy-2,4-pentadienoate + CO2 (R02602, EC 4.1.1.77). Catalysed by 2-oxo-3-hexenedioate decarboxylase: ACE11G_07475.
Benzene-1,2,4-triol => 3-Hydroxy-cis,cis-muconate. Benzene-1,2,4-triol + Oxygen <=> 3-Hydroxy-cis,cis-muconate (R04061, EC 1.13.11.37). Catalysed by hydroxyquinol 1,2-dioxygenase: ACE11G_09835.
2-Maleylacetate => 3-Oxoadipate. 3-Oxoadipate + NAD+ <=> 2-Maleylacetate + NADH + H+ (R02988, EC 1.3.1.32). Catalysed by maleylacetate reductase: ACE11G_09830.
3-Oxoadipate => 3-Oxoadipyl-CoA. Succinyl-CoA + 3-Oxoadipate <=> Succinate + 3-Oxoadipyl-CoA (R02990, EC 2.8.3.6). Catalysed by 3-oxoadipate CoA-transferase, alpha subunit: ACE11G_03395; 3-oxoadipate CoA-transferase, beta subunit: ACE11G_03400.
3-Oxoadipyl-CoA => Succinyl-CoA + Acetyl-CoA. Succinyl-CoA + Acetyl-CoA <=> CoA + 3-Oxoadipyl-CoA (R00829, EC 2.3.1.16). Catalysed by acetyl-CoA acyltransferase: ACE11G_02645, ACE11G_11040, ACE11G_15615.
2-Maleylacetate => 3-Oxoadipate. 3-Oxoadipate + NADP+ <=> 2-Maleylacetate + NADPH + H+ (R02989, EC 1.3.1.32). Catalysed by maleylacetate reductase: ACE11G_09830.
2-Carboxy-2,5-dihydro-5-oxofuran-2-acetate <=> 2-Oxo-2,3-dihydrofuran-5-acetate. 2-Carboxy-2,5-dihydro-5-oxofuran-2-acetate <=> 2-Oxo-2,3-dihydrofuran-5-acetate + CO2 (R03470, EC 4.1.1.44). Catalysed by 4-carboxymuconolactone decarboxylase: ACE11G_14680.
4-Hydroxybenzoate <=> 3,4-Dihydroxybenzoate. 4-Hydroxybenzoate + Oxygen + NADPH + H+ <=> 3,4-Dihydroxybenzoate + NADP+ + H2O (R01298, EC 1.14.13.2). Catalysed by p-hydroxybenzoate 3-monooxygenase: ACE11G_13395.
Pimeloyl-CoA => 6-Carboxyhex-2-enoyl-CoA. Pimeloyl-CoA + NAD+ <=> 6-Carboxyhex-2-enoyl-CoA + NADH + H+ (R05311, EC 1.3.1.62). Catalysed by pimeloyl-CoA dehydrogenase large subunit: ACE11G_15885; pimeloyl-CoA dehydrogenase small subunit: ACE11G_15890.
3-Hydroxypimeloyl-CoA => 3-Oxopimeloyl-CoA. 3-Hydroxypimeloyl-CoA + NAD+ <=> 3-Oxopimeloyl-CoA + NADH + H+ (R05305, EC 1.1.1.35). Catalysed by 3-hydroxyacyl-CoA dehydrogenase / enoyl-CoA hydratase / 3-hydroxybutyryl-CoA epimerase: ACE11G_01055.
3-Oxopimeloyl-CoA => Glutaryl-CoA. 3-Oxopimeloyl-CoA + CoA <=> Glutaryl-CoA + Acetyl-CoA (R05586, EC 2.3.1.16). Catalysed by acetyl-CoA acyltransferase: ACE11G_02645, ACE11G_11040, ACE11G_15615.
Glutaryl-CoA => Crotonoyl-CoA. Glutaryl-CoA + Electron-transferring flavoprotein <=> Crotonoyl-CoA + Reduced electron-transferring flavoprotein + CO2 (R02488, EC 1.3.8.6). Catalysed by glutaryl-CoA dehydrogenase: ACE11G_16595.
Crotonoyl-CoA => (S)-3-Hydroxybutanoyl-CoA. (S)-3-Hydroxybutanoyl-CoA <=> Crotonoyl-CoA + H2O (R03026, EC 4.2.1.17). Catalysed by enoyl-CoA hydratase: ACE11G_05270, ACE11G_15050; 3-hydroxyacyl-CoA dehydrogenase / enoyl-CoA hydratase / 3-hydroxybutyryl-CoA epimerase: ACE11G_01055.
(S)-3-Hydroxybutanoyl-CoA => Acetoacetyl-CoA. (S)-3-Hydroxybutanoyl-CoA + NADP+ <=> Acetoacetyl-CoA + NADPH + H+ (R01976, EC 1.1.1.157). Catalysed by 3-hydroxybutyryl-CoA dehydrogenase: ACE11G_04645, ACE11G_07870, ACE11G_13005, ACE11G_15695.
Acetoacetyl-CoA => Acetyl-CoA. 2 Acetyl-CoA <=> CoA + Acetoacetyl-CoA (R00238, EC 2.3.1.16, 2.3.1.9). Catalysed by acetyl-CoA C-acetyltransferase: ACE11G_01050, ACE11G_04955, ACE11G_11265, ACE11G_11550, ACE11G_12960, ACE11G_15590, ACE11G_16055, ACE11G_16245, ACE11G_16445; acetyl-CoA acyltransferase: ACE11G_02645, ACE11G_11040, ACE11G_15615.
Benzoate => (1R,6S)-1,6-Dihydroxycyclohexa-2,4-diene-1-carboxylate. Benzoate + NADH + H+ + Oxygen <=> (1R,6S)-1,6-Dihydroxycyclohexa-2,4-diene-1-carboxylate + NAD+ (R05621, EC 1.14.12.10). Catalysed by benzoate/toluate 1,2-dioxygenase subunit alpha: benA (ACE11G_16420); benzoate/toluate 1,2-dioxygenase subunit beta: benB (ACE11G_16425); benzoate/toluate 1,2-dioxygenase reductase component: benC (ACE11G_16430).
Benzoate => (1R,6S)-1,6-Dihydroxycyclohexa-2,4-diene-1-carboxylate. Benzoate + NADPH + H+ + Oxygen <=> (1R,6S)-1,6-Dihydroxycyclohexa-2,4-diene-1-carboxylate + NADP+ (R05622, EC 1.14.12.10). Catalysed by benzoate/toluate 1,2-dioxygenase subunit alpha: benA; benzoate/toluate 1,2-dioxygenase subunit beta: benB; benzoate/toluate 1,2-dioxygenase reductase component: benC.
